# Metabolic pathways - Escherichia coli UM146 (part 2 of 10)
KEGG pathway elu01100
Organism: Escherichia coli UM146 (Prokaryotes > Bacteria > Enterobacteria > Escherichia)
Projected from a reference pathway through KEGG orthologs, so not all of it need apply to this organism.

De novo purine biosynthesis, PRPP + glutamine => IMP (module M00048, complete in this genome)
8) 1-(5-Phospho-D-ribosyl)-5-amino-4-imidazolecarboxylate <=> 1-(5'-Phosphoribosyl)-5-amino-4-(N-succinocarboxamide)-imidazole. ATP + 1-(5-Phospho-D-ribosyl)-5-amino-4-imidazolecarboxylate + L-Aspartate <=> ADP + Orthophosphate + 1-(5'-Phosphoribosyl)-5-amino-4-(N-succinocarboxamide)-imidazole (R04591, EC 6.3.2.6). Catalysed by phosphoribosylaminoimidazole-succinocarboxamide synthase: UM146_04285.
9) 1-(5'-Phosphoribosyl)-5-amino-4-(N-succinocarboxamide)-imidazole <=> 1-(5'-Phosphoribosyl)-5-amino-4-imidazolecarboxamide. 1-(5'-Phosphoribosyl)-5-amino-4-(N-succinocarboxamide)-imidazole <=> Fumarate + 1-(5'-Phosphoribosyl)-5-amino-4-imidazolecarboxamide (R04559, EC 4.3.2.2). Catalysed by adenylosuccinate lyase: UM146_11660.
10) 1-(5'-Phosphoribosyl)-5-amino-4-imidazolecarboxamide <=> 1-(5'-Phosphoribosyl)-5-formamido-4-imidazolecarboxamide. 10-Formyltetrahydrofolate + 1-(5'-Phosphoribosyl)-5-amino-4-imidazolecarboxamide <=> Tetrahydrofolate + 1-(5'-Phosphoribosyl)-5-formamido-4-imidazolecarboxamide (R04560, EC 2.1.2.3). Catalysed by phosphoribosylaminoimidazolecarboxamide formyltransferase / IMP cyclohydrolase: purH (UM146_16630).
11) 1-(5'-Phosphoribosyl)-5-formamido-4-imidazolecarboxamide <=> IMP. IMP + H2O <=> 1-(5'-Phosphoribosyl)-5-formamido-4-imidazolecarboxamide (R01127, EC 3.5.4.10). Catalysed by phosphoribosylaminoimidazolecarboxamide formyltransferase / IMP cyclohydrolase: purH.

Pentose phosphate pathway (Pentose phosphate cycle) (module M00004, complete in this genome)
1) beta-D-Glucose 6-phosphate <=> D-Glucono-1,5-lactone 6-phosphate. beta-D-Glucose 6-phosphate + NADP+ <=> D-Glucono-1,5-lactone 6-phosphate + NADPH + H+ (R02736, EC 1.1.1.363, 1.1.1.49). Catalysed by glucose-6-phosphate 1-dehydrogenase: UM146_07895. Alternatively: beta-D-Glucose 6-phosphate + NAD+ <=> D-Glucono-1,5-lactone 6-phosphate + NADH + H+ (R10907, EC 1.1.1.363). Catalysed by glucose-6-phosphate 1-dehydrogenase: UM146_07895.
2) D-Glucono-1,5-lactone 6-phosphate <=> 6-Phospho-D-gluconate. D-Glucono-1,5-lactone 6-phosphate + H2O <=> 6-Phospho-D-gluconate (R02035, EC 3.1.1.31). Catalysed by 6-phosphogluconolactonase: UM146_13820.
3) 6-Phospho-D-gluconate <=> D-Ribulose 5-phosphate. 6-Phospho-D-gluconate + NADP+ <=> D-Ribulose 5-phosphate + CO2 + NADPH + H+ (R01528, EC 1.1.1.44). Catalysed by 6-phosphogluconate dehydrogenase: UM146_06650. Alternatively: 6-Phospho-D-gluconate + NAD+ <=> D-Ribulose 5-phosphate + CO2 + NADH + H+ (R10221, EC 1.1.1.343). Catalysed by 6-phosphogluconate dehydrogenase: UM146_06650.
4) D-Ribulose 5-phosphate <=> D-Xylulose 5-phosphate (R01529, EC 5.1.3.1). Catalysed by ribulose-phosphate 3-epimerase: UM146_16985.
5) From the product of step 3: D-Ribulose 5-phosphate <=> D-Ribose 5-phosphate. D-Ribose 5-phosphate <=> D-Ribulose 5-phosphate (R01056, EC 5.3.1.6). Catalysed by ribose 5-phosphate isomerase A: UM146_01960; ribose 5-phosphate isomerase B: UM146_20685.
6) D-Ribose 5-phosphate + D-Xylulose 5-phosphate <=> Sedoheptulose 7-phosphate + D-Glyceraldehyde 3-phosphate. Sedoheptulose 7-phosphate + D-Glyceraldehyde 3-phosphate <=> D-Ribose 5-phosphate + D-Xylulose 5-phosphate (R01641, EC 2.2.1.1). Catalysed by transketolase: UM146_01840, UM146_04350, UM146_19320.
7) Sedoheptulose 7-phosphate + D-Glyceraldehyde 3-phosphate <=> D-Erythrose 4-phosphate + D-Fructose 6-phosphate (R08575, EC 2.2.1.2). Catalysed by transaldolase: UM146_04355, UM146_22815.
8) D-Erythrose 4-phosphate + D-Xylulose 5-phosphate <=> D-Fructose 6-phosphate + D-Glyceraldehyde 3-phosphate. D-Fructose 6-phosphate + D-Glyceraldehyde 3-phosphate <=> D-Erythrose 4-phosphate + D-Xylulose 5-phosphate (R01067, EC 2.2.1.1). Catalysed by transketolase: UM146_01840, UM146_04350, UM146_19320.
9) D-Fructose 6-phosphate <=> alpha-D-Glucose 6-phosphate. alpha-D-Glucose 6-phosphate <=> D-Fructose 6-phosphate (R13199, EC 5.3.1.9). Catalysed by glucose-6-phosphate isomerase: pgi (UM146_20240).
10) alpha-D-Glucose 6-phosphate <=> beta-D-Glucose 6-phosphate (R02739, EC 5.1.3.15, 5.3.1.9). Catalysed by glucose-6-phosphate 1-epimerase: UM146_08245; glucose-6-phosphate isomerase: pgi.

Valine/isoleucine biosynthesis, pyruvate => valine / 2-oxobutanoate => isoleucine (module M00019, complete in this genome)
1) Pyruvate <=> (S)-2-Acetolactate. (S)-2-Acetolactate + CO2 <=> 2 Pyruvate (R00226, EC 2.2.1.6). Catalysed by acetolactate synthase I/II/III large subunit: UM146_18565, UM146_18985, UM146_23175; acetolactate synthase I/III small subunit: UM146_18560, ilvH (UM146_23180); acetolactate synthase II small subunit: ilvM (UM146_18990).
2) (S)-2-Acetolactate <=> 3-Hydroxy-3-methyl-2-oxobutanoic acid (R05071, EC 1.1.1.86). Catalysed by ketol-acid reductoisomerase: UM146_19015.
3) 3-Hydroxy-3-methyl-2-oxobutanoic acid => (R)-2,3-Dihydroxy-3-methylbutanoate. (R)-2,3-Dihydroxy-3-methylbutanoate + NADP+ <=> 3-Hydroxy-3-methyl-2-oxobutanoic acid + NADPH + H+ (R04440, EC 1.1.1.86). Catalysed by ketol-acid reductoisomerase: UM146_19015.
Alternative to steps 2-3: (S)-2-Acetolactate => (R)-2,3-Dihydroxy-3-methylbutanoate. (R)-2,3-Dihydroxy-3-methylbutanoate + NADP+ <=> (S)-2-Acetolactate + NADPH + H+ (R04439, EC 1.1.1.86). Catalysed by ketol-acid reductoisomerase: UM146_19015.
4) (R)-2,3-Dihydroxy-3-methylbutanoate <=> 3-Methyl-2-oxobutanoic acid. (R)-2,3-Dihydroxy-3-methylbutanoate <=> 3-Methyl-2-oxobutanoic acid + H2O (R04441, EC 4.2.1.9). Catalysed by dihydroxy-acid dehydratase: UM146_19000.
5) 3-Methyl-2-oxobutanoic acid <=> L-Valine. L-Valine + 2-Oxoglutarate <=> 3-Methyl-2-oxobutanoic acid + L-Glutamate (R01214, EC 2.6.1.42). Catalysed by branched-chain amino acid aminotransferase: UM146_18995.
6) New starting compound: 2-Oxobutanoate <=> (S)-2-Aceto-2-hydroxybutanoate. Pyruvate + 2-Oxobutanoate <=> (S)-2-Aceto-2-hydroxybutanoate + CO2 (R08648, EC 2.2.1.6). Catalysed by acetolactate synthase I/II/III large subunit: UM146_18565, UM146_18985, UM146_23175; acetolactate synthase I/III small subunit: UM146_18560, ilvH; acetolactate synthase II small subunit: ilvM.
7) (S)-2-Aceto-2-hydroxybutanoate <=> (R)-3-Hydroxy-3-methyl-2-oxopentanoate (R05069, EC 1.1.1.86). Catalysed by ketol-acid reductoisomerase: UM146_19015.
8) (R)-3-Hydroxy-3-methyl-2-oxopentanoate => (R)-2,3-Dihydroxy-3-methylpentanoate. (R)-2,3-Dihydroxy-3-methylpentanoate + NADP+ <=> (R)-3-Hydroxy-3-methyl-2-oxopentanoate + NADPH + H+ (R05068, EC 1.1.1.86). Catalysed by ketol-acid reductoisomerase: UM146_19015.
9) (R)-2,3-Dihydroxy-3-methylpentanoate <=> (S)-3-Methyl-2-oxopentanoic acid. (R)-2,3-Dihydroxy-3-methylpentanoate <=> (S)-3-Methyl-2-oxopentanoic acid + H2O (R05070, EC 4.2.1.9). Catalysed by dihydroxy-acid dehydratase: UM146_19000.
10) (S)-3-Methyl-2-oxopentanoic acid <=> L-Isoleucine. L-Isoleucine + 2-Oxoglutarate <=> (S)-3-Methyl-2-oxopentanoic acid + L-Glutamate (R02199, EC 2.6.1.42). Catalysed by branched-chain amino acid aminotransferase: UM146_18995.

Heme biosynthesis, plants and bacteria, glutamate => heme (module M00121, complete in this genome)
1) L-Glutamate <=> L-Glutamyl-tRNA(Glu). tRNA(Glu) + L-Glutamate + ATP <=> L-Glutamyl-tRNA(Glu) + Diphosphate + AMP (R05578, EC 6.1.1.17). Catalysed by glutamyl-tRNA synthetase: gltX (UM146_04610).
2) L-Glutamyl-tRNA(Glu) <=> (S)-4-Amino-5-oxopentanoate. L-Glutamyl-tRNA(Glu) + NADPH + H+ <=> (S)-4-Amino-5-oxopentanoate + tRNA(Glu) + NADP+ (R04109, EC 1.2.1.70). Catalysed by glutamyl-tRNA reductase: hemA (UM146_11010).
3) (S)-4-Amino-5-oxopentanoate <=> 5-Aminolevulinate. 5-Aminolevulinate <=> (S)-4-Amino-5-oxopentanoate (R02272, EC 5.4.3.8). Catalysed by glutamate-1-semialdehyde 2,1-aminomutase: UM146_23585.
4) 5-Aminolevulinate <=> Porphobilinogen. 2 5-Aminolevulinate <=> Porphobilinogen + 2 H2O (R00036, EC 4.2.1.24). Catalysed by porphobilinogen synthase: UM146_15515.
5) Porphobilinogen <=> Hydroxymethylbilane. 4 Porphobilinogen + H2O <=> Hydroxymethylbilane + 4 Ammonia (R00084, EC 2.5.1.61). Catalysed by hydroxymethylbilane synthase: hemC (UM146_19150).
6) Hydroxymethylbilane <=> Uroporphyrinogen III. Hydroxymethylbilane <=> Uroporphyrinogen III + H2O (R03165, EC 4.2.1.75). Catalysed by uroporphyrinogen-III synthase: hemD (UM146_19145).
7) Uroporphyrinogen III <=> Coproporphyrinogen III. Uroporphyrinogen III <=> Coproporphyrinogen III + 4 CO2 (R03197, EC 4.1.1.37). Catalysed by uroporphyrinogen decarboxylase: hemE (UM146_16680).
8) Coproporphyrinogen III <=> Protoporphyrinogen IX. Coproporphyrinogen III + Oxygen <=> Protoporphyrinogen IX + 2 CO2 + 2 H2O (R03220, EC 1.3.3.3). Catalysed by coproporphyrinogen III oxidase: UM146_04450. Alternatively: Coproporphyrinogen III + 2 S-Adenosyl-L-methionine <=> Protoporphyrinogen IX + 2 CO2 + 2 L-Methionine + 2 5'-Deoxyadenosine (R06895, EC 1.3.98.3). Catalysed by oxygen-independent coproporphyrinogen III oxidase: UM146_19570.
9) Protoporphyrinogen IX <=> Protoporphyrin. Protoporphyrinogen IX + 3 Quinone <=> Protoporphyrin + 3 Hydroquinone (R09489, EC 1.3.5.3). Catalysed by menaquinone-dependent protoporphyrinogen oxidase: hemG (UM146_19505).
10) Protoporphyrin <=> Heme. Protoporphyrin + Fe2+ <=> Heme + 2 H+ (R00310, EC 4.98.1.1). Catalysed by protoporphyrin/coproporphyrin ferrochelatase: hemH (UM146_14985).

Histidine biosynthesis, PRPP => histidine (module M00026, complete in this genome)
1) 5-Phospho-alpha-D-ribose 1-diphosphate <=> 1-(5-Phospho-D-ribosyl)-ATP. 1-(5-Phospho-D-ribosyl)-ATP + Diphosphate <=> ATP + 5-Phospho-alpha-D-ribose 1-diphosphate (R01071, EC 2.4.2.17). Catalysed by ATP phosphoribosyltransferase: hisG (UM146_06700).
2) 1-(5-Phospho-D-ribosyl)-ATP <=> Phosphoribosyl-AMP. 1-(5-Phospho-D-ribosyl)-ATP + H2O <=> Phosphoribosyl-AMP + Diphosphate (R04035, EC 3.6.1.31). Catalysed by phosphoribosyl-AMP cyclohydrolase / phosphoribosyl-ATP pyrophosphohydrolase: UM146_06665.
3) Phosphoribosyl-AMP <=> 5-(5-Phospho-D-ribosylaminoformimino)-1-(5-phosphoribosyl)-imidazole-4-carboxamide. Phosphoribosyl-AMP + H2O <=> 5-(5-Phospho-D-ribosylaminoformimino)-1-(5-phosphoribosyl)-imidazole-4-carboxamide (R04037, EC 3.5.4.19). Catalysed by phosphoribosyl-AMP cyclohydrolase / phosphoribosyl-ATP pyrophosphohydrolase: UM146_06665.
4) 5-(5-Phospho-D-ribosylaminoformimino)-1-(5-phosphoribosyl)-imidazole-4-carboxamide <=> N-(5'-Phospho-D-1'-ribulosylformimino)-5-amino-1-(5''-phospho-D-ribosyl)-4-imidazolecarboxamide (R04640, EC 5.3.1.16). Catalysed by phosphoribosylformimino-5-aminoimidazole carboxamide ribotide isomerase: UM146_06675.
5) N-(5'-Phospho-D-1'-ribulosylformimino)-5-amino-1-(5''-phospho-D-ribosyl)-4-imidazolecarboxamide <=> D-erythro-1-(Imidazol-4-yl)glycerol 3-phosphate. N-(5'-Phospho-D-1'-ribulosylformimino)-5-amino-1-(5''-phospho-D-ribosyl)-4-imidazolecarboxamide + L-Glutamine <=> D-erythro-1-(Imidazol-4-yl)glycerol 3-phosphate + 1-(5'-Phosphoribosyl)-5-amino-4-imidazolecarboxamide + L-Glutamate (R04558, EC 4.3.2.10). Catalysed by imidazole glycerol-phosphate synthase subunit HisF: UM146_06670; imidazole glycerol-phosphate synthase subunit HisH: hisH (UM146_06680).
6) D-erythro-1-(Imidazol-4-yl)glycerol 3-phosphate <=> 3-(Imidazol-4-yl)-2-oxopropyl phosphate. D-erythro-1-(Imidazol-4-yl)glycerol 3-phosphate <=> 3-(Imidazol-4-yl)-2-oxopropyl phosphate + H2O (R03457, EC 4.2.1.19). Catalysed by imidazoleglycerol-phosphate dehydratase / histidinol-phosphatase: UM146_06685.
7) 3-(Imidazol-4-yl)-2-oxopropyl phosphate <=> L-Histidinol phosphate. L-Histidinol phosphate + 2-Oxoglutarate <=> 3-(Imidazol-4-yl)-2-oxopropyl phosphate + L-Glutamate (R03243, EC 2.6.1.9). Catalysed by histidinol-phosphate aminotransferase: UM146_06690.
8) L-Histidinol phosphate <=> L-Histidinol. L-Histidinol phosphate + H2O <=> L-Histidinol + Orthophosphate (R03013, EC 3.1.3.15). Catalysed by imidazoleglycerol-phosphate dehydratase / histidinol-phosphatase: UM146_06685.
9) L-Histidinol <=> L-Histidinal. L-Histidinol + NAD+ <=> L-Histidinal + NADH + H+ (R03012, EC 1.1.1.23). Catalysed by histidinol dehydrogenase: hisD (UM146_06695).
10) L-Histidinal <=> L-Histidine. L-Histidinal + H2O + NAD+ <=> L-Histidine + NADH + H+ (R01163, EC 1.1.1.23). Catalysed by histidinol dehydrogenase: hisD.

KDO2-lipid A biosynthesis, Raetz pathway, LpxL-LpxM type (module M00060, complete in this genome)
1) UDP-N-acetyl-alpha-D-glucosamine <=> UDP-3-O-(3-hydroxytetradecanoyl)-N-acetylglucosamine. (3R)-3-Hydroxytetradecanoyl-[acyl-carrier protein] + UDP-N-acetyl-alpha-D-glucosamine <=> Acyl-carrier protein + UDP-3-O-(3-hydroxytetradecanoyl)-N-acetylglucosamine (R04567, EC 2.3.1.129). Catalysed by UDP-N-acetylglucosamine acyltransferase: UM146_23710.
2) UDP-3-O-(3-hydroxytetradecanoyl)-N-acetylglucosamine <=> UDP-3-O-(3-hydroxytetradecanoyl)-D-glucosamine. UDP-3-O-(3-hydroxytetradecanoyl)-N-acetylglucosamine + H2O <=> UDP-3-O-(3-hydroxytetradecanoyl)-D-glucosamine + Acetate (R04587, EC 3.5.1.108). Catalysed by UDP-3-O-[3-hydroxymyristoyl] N-acetylglucosamine deacetylase: lpxC (UM146_23265).
3) UDP-3-O-(3-hydroxytetradecanoyl)-D-glucosamine <=> UDP-2,3-bis(3-hydroxytetradecanoyl)glucosamine. UDP-3-O-(3-hydroxytetradecanoyl)-D-glucosamine + (3R)-3-Hydroxytetradecanoyl-[acyl-carrier protein] <=> UDP-2,3-bis(3-hydroxytetradecanoyl)glucosamine + Acyl-carrier protein (R04550, EC 2.3.1.191). Catalysed by UDP-3-O-[3-hydroxymyristoyl] glucosamine N-acyltransferase: lpxD (UM146_23700).
4) UDP-2,3-bis(3-hydroxytetradecanoyl)glucosamine <=> Lipid X. UDP-2,3-bis(3-hydroxytetradecanoyl)glucosamine + H2O <=> UMP + Lipid X (R04549, EC 3.6.1.54). Catalysed by UDP-2,3-diacylglucosamine hydrolase: UM146_14735.
5) UDP-2,3-bis(3-hydroxytetradecanoyl)glucosamine + Lipid X <=> Lipid A disaccharide. UDP-2,3-bis(3-hydroxytetradecanoyl)glucosamine + Lipid X <=> UDP + Lipid A disaccharide (R04606, EC 2.4.1.182). Catalysed by lipid-A-disaccharide synthase: lpxB (UM146_23715).
6) Lipid A disaccharide <=> 2,3,2'3'-Tetrakis(3-hydroxytetradecanoyl)-D-glucosaminyl-1,6-beta-D-glucosamine 1,4'-bisphosphate. ATP + Lipid A disaccharide <=> ADP + 2,3,2'3'-Tetrakis(3-hydroxytetradecanoyl)-D-glucosaminyl-1,6-beta-D-glucosamine 1,4'-bisphosphate (R04657, EC 2.7.1.130). Catalysed by tetraacyldisaccharide 4'-kinase: lpxK (UM146_12975).
7) 2,3,2'3'-Tetrakis(3-hydroxytetradecanoyl)-D-glucosaminyl-1,6-beta-D-glucosamine 1,4'-bisphosphate <=> 3-Deoxy-D-manno-octulosonyl-lipid IV(A). 2,3,2'3'-Tetrakis(3-hydroxytetradecanoyl)-D-glucosaminyl-1,6-beta-D-glucosamine 1,4'-bisphosphate + CMP-3-deoxy-D-manno-octulosonate <=> 3-Deoxy-D-manno-octulosonyl-lipid IV(A) + CMP (R04658, EC 2.4.99.12). Catalysed by 3-deoxy-D-manno-octulosonic-acid transferase: UM146_18320.
8) 3-Deoxy-D-manno-octulosonyl-lipid IV(A) <=> KDO2-lipid IVA. 3-Deoxy-D-manno-octulosonyl-lipid IV(A) + CMP-3-deoxy-D-manno-octulosonate <=> KDO2-lipid IVA + CMP (R05074, EC 2.4.99.13). Catalysed by 3-deoxy-D-manno-octulosonic-acid transferase: UM146_18320.
9) KDO2-lipid IVA <=> Lauroyl-KDO2-lipid IV(A). Dodecanoyl-[acyl-carrier protein] + KDO2-lipid IVA <=> Lauroyl-KDO2-lipid IV(A) + Acyl-carrier protein (R05146, EC 2.3.1.241). Catalysed by Kdo2-lipid IVA lauroyltransferase/acyltransferase: UM146_12060.
10) Lauroyl-KDO2-lipid IV(A) <=> KDO2-lipid A. Tetradecanoyl-[acp] + Lauroyl-KDO2-lipid IV(A) <=> KDO2-lipid A + Acyl-carrier protein (R05075, EC 2.3.1.243). Catalysed by lauroyl-Kdo2-lipid IVA myristoyltransferase: UM146_07875.

Glycolysis (Embden-Meyerhof pathway), glucose => pyruvate (module M00001, complete in this genome)
1) alpha-D-Glucose <=> alpha-D-Glucose 6-phosphate. ATP + alpha-D-Glucose <=> ADP + alpha-D-Glucose 6-phosphate (R01786, EC 2.7.1.2). Catalysed by glucokinase: glk (UM146_04660).
2) alpha-D-Glucose 6-phosphate <=> D-Fructose 6-phosphate. Reaction R13199 (pgi), as in step 9 of module M00004.
3) D-Fructose 6-phosphate <=> D-Fructose 1,6-bisphosphate. ATP + D-Fructose 6-phosphate <=> ADP + D-Fructose 1,6-bisphosphate (R00756, EC 2.7.1.11). Catalysed by 6-phosphofructokinase 1: UM146_19810; 6-phosphofructokinase 2: UM146_08530.
4) D-Fructose 1,6-bisphosphate <=> Glycerone phosphate + D-Glyceraldehyde 3-phosphate (R01068, EC 4.1.2.13). Catalysed by fructose-bisphosphate aldolase, class II: UM146_01920, UM146_18445, UM146_18450; fructose-bisphosphate aldolase, class I: UM146_06305.
5) Glycerone phosphate <=> D-Glyceraldehyde 3-phosphate. D-Glyceraldehyde 3-phosphate <=> Glycerone phosphate (R01015, EC 5.3.1.1). Catalysed by triosephosphate isomerase (TIM): tpiA (UM146_19825).
6) D-Glyceraldehyde 3-phosphate <=> 3-Phospho-D-glyceroyl phosphate. D-Glyceraldehyde 3-phosphate + Orthophosphate + NAD+ <=> 3-Phospho-D-glyceroyl phosphate + NADH + H+ (R01061, EC 1.2.1.12). Catalysed by glyceraldehyde 3-phosphate dehydrogenase (phosphorylating): UM146_08250, UM146_09925.
7) 3-Phospho-D-glyceroyl phosphate <=> 3-Phospho-D-glycerate. ATP + 3-Phospho-D-glycerate <=> ADP + 3-Phospho-D-glyceroyl phosphate (R01512, EC 2.7.2.3). Catalysed by phosphoglycerate kinase: pgk (UM146_01915).
8) 3-Phospho-D-glycerate <=> 2-Phospho-D-glycerate. 2-Phospho-D-glycerate <=> 3-Phospho-D-glycerate (R01518, EC 5.4.2.11, 5.4.2.12). Catalysed by 2,3-bisphosphoglycerate-dependent phosphoglycerate mutase: gpmA (UM146_13880); 2,3-bisphosphoglycerate-independent phosphoglycerate mutase: UM146_18225; 2,3-bisphosphoglycerate-dependent phosphoglycerate mutase: UM146_22745.
9) 2-Phospho-D-glycerate <=> Phosphoenolpyruvate. 2-Phospho-D-glycerate <=> Phosphoenolpyruvate + H2O (R00658, EC 4.2.1.11). Catalysed by enolase 1/2/3: eno (UM146_02675).
10) Phosphoenolpyruvate <=> Pyruvate. ATP + Pyruvate <=> ADP + Phosphoenolpyruvate (R00200, EC 2.7.1.40). Catalysed by pyruvate kinase: UM146_07880, UM146_08775.

Lysine biosynthesis, succinyl-DAP pathway, aspartate => lysine (module M00016, complete in this genome)
1) L-Aspartate <=> 4-Phospho-L-aspartate. ATP + L-Aspartate <=> ADP + 4-Phospho-L-aspartate (R00480, EC 2.7.2.4). Catalysed by aspartate kinase: UM146_20235; bifunctional aspartokinase / homoserine dehydrogenase 1: thrA (UM146_22785); bifunctional aspartokinase / homoserine dehydrogenase 2: metL (UM146_19940).
2) 4-Phospho-L-aspartate <=> L-Aspartate 4-semialdehyde. L-Aspartate 4-semialdehyde + Orthophosphate + NADP+ <=> 4-Phospho-L-aspartate + NADPH + H+ (R02291, EC 1.2.1.11). Catalysed by aspartate-semialdehyde dehydrogenase: UM146_17270.
3) L-Aspartate 4-semialdehyde <=> (2S,4S)-4-Hydroxy-2,3,4,5-tetrahydrodipicolinate. L-Aspartate 4-semialdehyde + Pyruvate <=> (2S,4S)-4-Hydroxy-2,3,4,5-tetrahydrodipicolinate + H2O (R10147, EC 4.3.3.7). Catalysed by 4-hydroxy-tetrahydrodipicolinate synthase: UM146_04275, UM146_14180, UM146_17425.
4) (2S,4S)-4-Hydroxy-2,3,4,5-tetrahydrodipicolinate <=> 2,3,4,5-Tetrahydrodipicolinate. 2,3,4,5-Tetrahydrodipicolinate + NAD+ + H2O <=> (2S,4S)-4-Hydroxy-2,3,4,5-tetrahydrodipicolinate + NADH + H+ (R04198, EC 1.17.1.8). Catalysed by 4-hydroxy-tetrahydrodipicolinate reductase: UM146_22930. Alternatively: 2,3,4,5-Tetrahydrodipicolinate + NADP+ + H2O <=> (2S,4S)-4-Hydroxy-2,3,4,5-tetrahydrodipicolinate + NADPH + H+ (R04199, EC 1.17.1.8). Catalysed by 4-hydroxy-tetrahydrodipicolinate reductase: UM146_22930.
5) 2,3,4,5-Tetrahydrodipicolinate <=> N-Succinyl-2-L-amino-6-oxoheptanedioate. Succinyl-CoA + 2,3,4,5-Tetrahydrodipicolinate + H2O <=> CoA + N-Succinyl-2-L-amino-6-oxoheptanedioate (R04365, EC 2.3.1.117). Catalysed by 2,3,4,5-tetrahydropyridine-2,6-dicarboxylate N-succinyltransferase: dapD (UM146_23635).
6) N-Succinyl-2-L-amino-6-oxoheptanedioate <=> N-Succinyl-LL-2,6-diaminoheptanedioate. N-Succinyl-LL-2,6-diaminoheptanedioate + 2-Oxoglutarate <=> N-Succinyl-2-L-amino-6-oxoheptanedioate + L-Glutamate (R04475, EC 2.6.1.17). Catalysed by acetylornithine/N-succinyldiaminopimelate aminotransferase: argD (UM146_16875).
7) N-Succinyl-LL-2,6-diaminoheptanedioate <=> LL-2,6-Diaminoheptanedioate. N-Succinyl-LL-2,6-diaminoheptanedioate + H2O <=> Succinate + LL-2,6-Diaminoheptanedioate (R02734, EC 3.5.1.18). Catalysed by succinyl-diaminopimelate desuccinylase: UM146_04310.
8) LL-2,6-Diaminoheptanedioate <=> meso-2,6-Diaminoheptanedioate (R02735, EC 5.1.1.7). Catalysed by diaminopimelate epimerase: dapF (UM146_19180).
9) meso-2,6-Diaminoheptanedioate <=> L-Lysine. meso-2,6-Diaminoheptanedioate <=> L-Lysine + CO2 (R00451, EC 4.1.1.20). Catalysed by diaminopimelate decarboxylase: UM146_02235.

Methionine biosynthesis, aspartate => homoserine => methionine (module M00017, complete in this genome)
1) L-Aspartate <=> 4-Phospho-L-aspartate. Reaction R00480 (UM146_20235, thrA, metL), as in step 1 of module M00016.
2) 4-Phospho-L-aspartate <=> L-Aspartate 4-semialdehyde. Reaction R02291 (UM146_17270), as in step 2 of module M00016.
3) L-Aspartate 4-semialdehyde <=> L-Homoserine. L-Homoserine + NAD+ <=> L-Aspartate 4-semialdehyde + NADH + H+ (R01773, EC 1.1.1.3). Catalysed by bifunctional aspartokinase / homoserine dehydrogenase 1: thrA; bifunctional aspartokinase / homoserine dehydrogenase 2: metL. Alternatively: L-Homoserine + NADP+ <=> L-Aspartate 4-semialdehyde + NADPH + H+ (R01775, EC 1.1.1.3). Catalysed by bifunctional aspartokinase / homoserine dehydrogenase 1: thrA; bifunctional aspartokinase / homoserine dehydrogenase 2: metL.
4) L-Homoserine <=> O-Succinyl-L-homoserine. Succinyl-CoA + L-Homoserine <=> CoA + O-Succinyl-L-homoserine (R01777, EC 2.3.1.46). Catalysed by homoserine O-succinyltransferase/O-acetyltransferase: UM146_20125.
5) O-Succinyl-L-homoserine <=> L-Cystathionine. O-Succinyl-L-homoserine + L-Cysteine <=> L-Cystathionine + Succinate (R03260, EC 2.5.1.48). Catalysed by cystathionine gamma-synthase: UM146_19935.
6) From the product of step 3: L-Homoserine <=> O-Phospho-L-homoserine. ATP + L-Homoserine <=> ADP + O-Phospho-L-homoserine (R01771, EC 2.7.1.39). Catalysed by homoserine kinase: UM146_22790.
7) O-Phospho-L-homoserine <=> L-Cystathionine. Reaction R13363. No gene is listed for this step.
8) L-Cystathionine <=> L-Homocysteine. L-Cystathionine + H2O <=> L-Homocysteine + Ammonia + Pyruvate (R01286, EC 4.4.1.13). Catalysed by cysteine-S-conjugate beta-lyase: UM146_01330; cysteine-S-conjugate beta-lyase: UM146_09045, UM146_12420, UM146_22105.
9) L-Homocysteine <=> L-Methionine. 5-Methyltetrahydrofolate + L-Homocysteine <=> Tetrahydrofolate + L-Methionine (R00946, EC 2.1.1.13). Catalysed by 5-methyltetrahydrofolate--homocysteine methyltransferase: metH (UM146_20155). Alternatively: 5-Methyltetrahydropteroyltri-L-glutamate + L-Homocysteine <=> Tetrahydropteroyltri-L-glutamate + L-Methionine (R04405, EC 2.1.1.14). Catalysed by 5-methyltetrahydropteroyltriglutamate--homocysteine methyltransferase: UM146_19280.

Pimeloyl-ACP biosynthesis, BioC-BioH pathway, malonyl-ACP => pimeloyl-ACP (module M00572, complete in this genome)
1) Malonyl-[acyl-carrier protein] <=> Malonyl-[acp] methyl ester. S-Adenosyl-L-methionine + Malonyl-[acyl-carrier protein] <=> S-Adenosyl-L-homocysteine + Malonyl-[acp] methyl ester (R09543, EC 2.1.1.197). Catalysed by malonyl-CoA O-methyltransferase: UM146_13765.
2) Malonyl-[acp] methyl ester <=> 3-Ketoglutaryl-[acp] methyl ester. Malonyl-[acp] methyl ester + Malonyl-[acyl-carrier protein] <=> 3-Ketoglutaryl-[acp] methyl ester + CO2 + Acyl-carrier protein (R10115, EC 2.3.1.179, 2.3.1.41). Catalysed by 3-oxoacyl-[acyl-carrier-protein] synthase I: UM146_05195; 3-oxoacyl-[acyl-carrier-protein] synthase II: UM146_11850.
3) 3-Ketoglutaryl-[acp] methyl ester <=> 3-Hydroxyglutaryl-[acp] methyl ester. 3-Ketoglutaryl-[acp] methyl ester + NADPH + H+ <=> 3-Hydroxyglutaryl-[acp] methyl ester + NADP+ (R10116, EC 1.1.1.100). Catalysed by 3-oxoacyl-[acyl-carrier protein] reductase: fabG.
4) 3-Hydroxyglutaryl-[acp] methyl ester <=> Enoylglutaryl-[acp] methyl ester. 3-Hydroxyglutaryl-[acp] methyl ester <=> Enoylglutaryl-[acp] methyl ester + H2O (R10117, EC 4.2.1.59). Catalysed by 3-hydroxyacyl-[acyl-carrier-protein] dehydratase: fabZ.
5) Enoylglutaryl-[acp] methyl ester <=> Glutaryl-[acp] methyl ester. Enoylglutaryl-[acp] methyl ester + NADPH + H+ <=> Glutaryl-[acp] methyl ester + NADP+ (R10118, EC 1.3.1.10). Catalysed by enoyl-[acyl-carrier protein] reductase I: UM146_10320.
6) Glutaryl-[acp] methyl ester <=> 3-Ketopimeloyl-[acp] methyl ester. Glutaryl-[acp] methyl ester + Malonyl-[acyl-carrier protein] <=> 3-Ketopimeloyl-[acp] methyl ester + CO2 + Acyl-carrier protein (R10119, EC 2.3.1.179, 2.3.1.41). Catalysed by 3-oxoacyl-[acyl-carrier-protein] synthase I: UM146_05195; 3-oxoacyl-[acyl-carrier-protein] synthase II: UM146_11850.
7) 3-Ketopimeloyl-[acp] methyl ester <=> 3-Hydroxypimeloyl-[acp] methyl ester. 3-Ketopimeloyl-[acp] methyl ester + NADPH + H+ <=> 3-Hydroxypimeloyl-[acp] methyl ester + NADP+ (R10120, EC 1.1.1.100). Catalysed by 3-oxoacyl-[acyl-carrier protein] reductase: fabG.
8) 3-Hydroxypimeloyl-[acp] methyl ester <=> Enoylpimeloyl-[acp] methyl ester. 3-Hydroxypimeloyl-[acp] methyl ester <=> Enoylpimeloyl-[acp] methyl ester + H2O (R10121, EC 4.2.1.59). Catalysed by 3-hydroxyacyl-[acyl-carrier-protein] dehydratase: fabZ.
9) Enoylpimeloyl-[acp] methyl ester <=> Pimeloyl-[acyl-carrier protein] methyl ester. Enoylpimeloyl-[acp] methyl ester + NADPH + H+ <=> Pimeloyl-[acyl-carrier protein] methyl ester + NADP+ (R10122, EC 1.3.1.10). Catalysed by enoyl-[acyl-carrier protein] reductase I: UM146_10320.
10) Pimeloyl-[acyl-carrier protein] methyl ester <=> Pimeloyl-[acyl-carrier protein]. Pimeloyl-[acyl-carrier protein] methyl ester + H2O <=> Pimeloyl-[acyl-carrier protein] + Methanol (R09725, EC 3.1.1.85). Catalysed by pimeloyl-[acyl-carrier protein] methyl ester esterase: UM146_17120.

Riboflavin biosynthesis, plants and bacteria, GTP => riboflavin/FMN/FAD (module M00125, complete in this genome)
1) GTP <=> 2,5-Diamino-6-(5-phospho-D-ribosylamino)pyrimidin-4(3H)-one. GTP + 4 H2O <=> Formate + 2,5-Diamino-6-(5-phospho-D-ribosylamino)pyrimidin-4(3H)-one + 2 Orthophosphate (R00425, EC 3.5.4.25). Catalysed by GTP cyclohydrolase II: ribA (UM146_10385).
2) 2,5-Diamino-6-(5-phospho-D-ribosylamino)pyrimidin-4(3H)-one <=> 5-Amino-6-(5'-phosphoribosylamino)uracil. 2,5-Diamino-6-(5-phospho-D-ribosylamino)pyrimidin-4(3H)-one + H2O <=> 5-Amino-6-(5'-phosphoribosylamino)uracil + Ammonia (R03459, EC 3.5.4.26). Catalysed by diaminohydroxyphosphoribosylaminopyrimidine deaminase / 5-amino-6-(5-phosphoribosylamino)uracil reductase: ribD (UM146_15290).
3) 5-Amino-6-(5'-phosphoribosylamino)uracil <=> 5-Amino-6-(5'-phospho-D-ribitylamino)uracil. 5-Amino-6-(5'-phospho-D-ribitylamino)uracil + NADP+ <=> 5-Amino-6-(5'-phosphoribosylamino)uracil + NADPH + H+ (R03458, EC 1.1.1.193). Catalysed by diaminohydroxyphosphoribosylaminopyrimidine deaminase / 5-amino-6-(5-phosphoribosylamino)uracil reductase: ribD.
4) 5-Amino-6-(5'-phospho-D-ribitylamino)uracil <=> 5-Amino-6-(1-D-ribitylamino)uracil. 5-Amino-6-(5'-phospho-D-ribitylamino)uracil + H2O <=> 5-Amino-6-(1-D-ribitylamino)uracil + Orthophosphate (R07280, EC 3.1.3.104). Catalysed by FMN hydrolase / 5-amino-6-(5-phospho-D-ribitylamino)uracil phosphatase: UM146_13430; FMN hydrolase / 5-amino-6-(5-phospho-D-ribitylamino)uracil phosphatase: UM146_19195.
5) New starting compound: D-Ribulose 5-phosphate <=> L-3,4-Dihydroxybutan-2-one 4-phosphate. D-Ribulose 5-phosphate <=> L-3,4-Dihydroxybutan-2-one 4-phosphate + Formate (R07281, EC 4.1.99.12). Catalysed by 3,4-dihydroxy 2-butanone 4-phosphate synthase: ribB (UM146_01065).
6) 5-Amino-6-(1-D-ribitylamino)uracil + L-3,4-Dihydroxybutan-2-one 4-phosphate <=> 6,7-Dimethyl-8-(D-ribityl)lumazine. 5-Amino-6-(1-D-ribitylamino)uracil + L-3,4-Dihydroxybutan-2-one 4-phosphate <=> 6,7-Dimethyl-8-(D-ribityl)lumazine + 2 H2O + Orthophosphate (R04457, EC 2.5.1.78). Catalysed by 6,7-dimethyl-8-ribityllumazine synthase: ribH (UM146_15285).
7) 6,7-Dimethyl-8-(D-ribityl)lumazine <=> Riboflavin. 2 6,7-Dimethyl-8-(D-ribityl)lumazine <=> Riboflavin + 5-Amino-6-(1-D-ribitylamino)uracil (R00066, EC 2.5.1.9). Catalysed by riboflavin synthase: UM146_08835.
8) Riboflavin <=> FMN. ATP + Riboflavin <=> ADP + FMN (R00549, EC 2.7.1.26). Catalysed by riboflavin kinase / FMN adenylyltransferase: UM146_22895.
